Ca. Dehalobacter alkaniphilus DAD (LMSE/Dehalobacter_modelling): Exchange and demand reactions
Organism: an organism or community that the file does not name
156 reactions.

Boundary reactions, extracellular space, leaves the system: H+; Ethanol; Dichloromethane; CO; Cl-; Fumarate; Citrate; Formate; Niacin; Acetate.

Boundary reactions, extracellular space, enters the system: Phosphate; Bicarbonate; H2S; Sulfate; Ni2+; Ca2+; Zn2+; K+; Fe2+; Cu2+; Na+; Mg; Co2+; Mn2+; Iron (Fe3+); Thiamin; Lipoate; PAN.

Boundary reactions, extracellular space, closed by default: Acetaldehyde; Cbl; Oxaloacetate; L-Lactate; Folate; Riboflavin; Heme.

Boundary reactions, extracellular space, both ways: L-Arginine; L-Histidine; L-Threonine; Glycine; L-Methionine; L-Glutamate; L-Lysine; L-Serine; L-Proline; L-Cysteine; L-Glutamine; L-Leucine; L-Tyrosine; L-Asparagine; L-Isoleucine; L-Phenylalanine; L-Tryptophan; L-Valine; Trichloromethane; NH3; H2O; CO2; H2.

Boundary reactions, cytosol, leaves the system: 5-deoxy-alpha-D-ribose 1-phosphate(2-); Biomass.

Boundary reactions, cytosol, closed by default: L-Threonine; Glycine; L-Arginine; L-Methionine; L-Alanine; L-Glutamate; L-Aspartate; L-Lysine; L-Serine; L-Proline; L-Cysteine; L-Glutamine; L-Leucine; L-Tyrosine; L-Asparagine; L-Isoleucine; L-Phenylalanine; L-Histidine; L-Tryptophan; L-Valine; CoA; ACP; Menaquinone 8; Tetrahydrofolate; S-Adenosyl-L-methionine; 5-Methyltetrahydrofolate; 10-Formyltetrahydrofolate; FAD; Bactoprenyl diphosphate; Riboflavin; 2-Demethylmenaquinone 8; Calomide; Putrescine; Siroheme; Homospermidine; Heme; apo-ACP; NAD; NADP; TTP; dATP; dGTP; dCTP; H2O; Phosphate; H+; ADP; Sulfate; Cl-; phosphatidylethanolamine dioctadecanoyl; Stearoylcardiolipin (B. subtilis); Phosphatidylglycerol dioctadecanoyl; Anteisoheptadecanoyllipoteichoic acid (n=24), linked, unsubstituted; Stearoyllipoteichoic acid (n=24), linked, D-alanine substituted; Stearoyllipoteichoic acid (n=24), linked, unsubstituted; Prenol-45n teichoic acid; Phosphatidylglycerol dihexadecanoyl; Minor teichoic acid (acetylgalactosamine glucose phosphate, n=30); Anteisoheptadecanoyllipoteichoic acid (n=24), linked, N-acetyl-D-glucosamine; Stearoyllipoteichoic acid (n=24), linked, glucose substituted; Isoheptadecanoyllipoteichoic acid (n=24), linked, N-acetyl-D-glucosamine; Phosphatidylglycerol ditetradecanoyl; Stearoyllipoteichoic acid (n=24), linked, N-acetyl-D-glucosamine; Isoheptadecanoyllipoteichoic acid (n=24), linked, D-alanine substituted; Palmitoylcardiolipin (B. subtilis); Myristoylcardiolipin (B. subtilis); Isoheptadecanoyllipoteichoic acid (n=24), linked, glucose substituted; Isoheptadecanoyllipoteichoic acid (n=24), linked, unsubstituted; Prenol-45n teichoic acid-glucose substituted; Anteisoheptadecanoyllipoteichoic acid (n=24), linked, glucose substituted; Anteisoheptadecanoyllipoteichoic acid (n=24), linked, D-alanine substituted; phosphatidylethanolamine ditetradecanoyl; phosphatidylethanolamine dihexadecanoyl; Prenol-45n teichoic acid-alanine substituted; Fe2+; Cu2+; Zn2+; K+; Mg; Co2+; Mn2+; Iron (Fe3+); Ca2+; Peptidoglycan polymer (n-1 subunits); Peptidoglycan polymer (n subunits); ATP; GTP; CTP; UTP; protein 1g; RNA 1 g; DNA 1g; 1 gDW peptidoglycan; 1 gDW phosphatidylglycerol; NADH.

Boundary reactions, compartment i, closed by default: Menaquinol 8.